A KEGG organism pathway
Organism: Aggregatibacter actinomycetemcomitans NUM4039 (Prokaryotes > Bacteria > other Gammaproteobacteria > Aggregatibacter)
Derived from the reference map by orthology, which does not show that the pathway is active here.

[Genes]
AANUM_0926: Chb protein [K12373; EC 3.2.1.52]

This pathway is Other glycan degradation - Aggregatibacter actinomycetemcomitans NUM4039.
KEGG pathway aacn00511
Class: Metabolism > Glycan biosynthesis and metabolism
